A KEGG organism pathway
Organism: Penicillium psychrofluorescens (Eukaryotes > Fungi > Ascomycetes > Eurotiomycetes)
Derived from the reference map by orthology, which does not show that the pathway is active here.
Only part of this genome's gene assignments is listed here. (part 2 of 9)

## Reaction sequence 8
6. D-Glyceraldehyde 3-phosphate <=> 3-Phospho-D-glyceroyl phosphate. D-Glyceraldehyde 3-phosphate + Orthophosphate + NAD+ <=> 3-Phospho-D-glyceroyl phosphate + NADH + H+ (R01061, EC 1.2.1.12). Catalysed by glyceraldehyde 3-phosphate dehydrogenase (phosphorylating): gpdA (300791735), PFLUO_LOCUS642 (300792474).
7. 3-Phospho-D-glyceroyl phosphate <=> 3-Phospho-D-glycerate. ATP + 3-Phospho-D-glycerate <=> ADP + 3-Phospho-D-glyceroyl phosphate (R01512, EC 2.7.2.3). Catalysed by phosphoglycerate kinase: pgkA (300791247).
8. 3-Phospho-D-glycerate <=> 2-Phospho-D-glycerate. 2-Phospho-D-glycerate <=> 3-Phospho-D-glycerate (R01518, EC 5.4.2.12). Catalysed by 2,3-bisphosphoglycerate-independent phosphoglycerate mutase: PFLUO_LOCUS4429 (300790263).
9. 2-Phospho-D-glycerate <=> Phosphoenolpyruvate. 2-Phospho-D-glycerate <=> Phosphoenolpyruvate + H2O (R00658, EC 4.2.1.11). Catalysed by enolase 1/2/3: aspf22 (300787459), PFLUO_LOCUS5224 (300791146).
10. Phosphoenolpyruvate <=> Pyruvate. ATP + Pyruvate <=> ADP + Phosphoenolpyruvate (R00200, EC 2.7.1.40). Catalysed by pyruvate kinase: PFLUO_LOCUS4309 (300790130).

## Reaction sequence 9 (genes listed for only part of it)
1. 5-Phospho-alpha-D-ribose 1-diphosphate + L-Glutamine <=> 5-Phosphoribosylamine. 5-Phosphoribosylamine + Diphosphate + L-Glutamate <=> L-Glutamine + 5-Phospho-alpha-D-ribose 1-diphosphate + H2O (R01072, EC 2.4.2.14). Catalysed by amidophosphoribosyltransferase: PFLUO_LOCUS3162 (300788856).
2. 5-Phosphoribosylamine <=> 5'-Phosphoribosylglycinamide. ATP + 5-Phosphoribosylamine + Glycine <=> ADP + Orthophosphate + 5'-Phosphoribosylglycinamide (R04144, EC 6.3.4.13). Catalysed by phosphoribosylamine--glycine ligase / phosphoribosylformylglycinamidine cyclo-ligase: ade1 (300788080).
3. 5'-Phosphoribosylglycinamide <=> 5'-Phosphoribosyl-N-formylglycinamide. 10-Formyltetrahydrofolate + 5'-Phosphoribosylglycinamide <=> Tetrahydrofolate + 5'-Phosphoribosyl-N-formylglycinamide (R04325, EC 2.1.2.2). Catalysed by phosphoribosylglycinamide formyltransferase: PFLUO_LOCUS3883 (300789656).
4. 5'-Phosphoribosyl-N-formylglycinamide <=> 2-(Formamido)-N1-(5'-phosphoribosyl)acetamidine. ATP + 5'-Phosphoribosyl-N-formylglycinamide + L-Glutamine + H2O <=> ADP + Orthophosphate + 2-(Formamido)-N1-(5'-phosphoribosyl)acetamidine + L-Glutamate (R04463, EC 6.3.5.3). Catalysed by phosphoribosylformylglycinamidine synthase: PFLUO_LOCUS5683 (300791655).
5. 2-(Formamido)-N1-(5'-phosphoribosyl)acetamidine <=> Aminoimidazole ribotide. ATP + 2-(Formamido)-N1-(5'-phosphoribosyl)acetamidine <=> ADP + Orthophosphate + Aminoimidazole ribotide (R04208, EC 6.3.3.1). Catalysed by phosphoribosylamine--glycine ligase / phosphoribosylformylglycinamidine cyclo-ligase: ade1.
6. Aminoimidazole ribotide <=> 5-Carboxyamino-1-(5-phospho-D-ribosyl)imidazole. Reaction R07404.
7. 5-Carboxyamino-1-(5-phospho-D-ribosyl)imidazole <=> 1-(5-Phospho-D-ribosyl)-5-amino-4-imidazolecarboxylate. Reaction R07405.
8. 1-(5-Phospho-D-ribosyl)-5-amino-4-imidazolecarboxylate <=> 1-(5'-Phosphoribosyl)-5-amino-4-(N-succinocarboxamide)-imidazole. ATP + 1-(5-Phospho-D-ribosyl)-5-amino-4-imidazolecarboxylate + L-Aspartate <=> ADP + Orthophosphate + 1-(5'-Phosphoribosyl)-5-amino-4-(N-succinocarboxamide)-imidazole (R04591, EC 6.3.2.6). Catalysed by phosphoribosylaminoimidazole-succinocarboxamide synthase: PFLUO_LOCUS741 (300793574).
9. 1-(5'-Phosphoribosyl)-5-amino-4-(N-succinocarboxamide)-imidazole <=> 1-(5'-Phosphoribosyl)-5-amino-4-imidazolecarboxamide. 1-(5'-Phosphoribosyl)-5-amino-4-(N-succinocarboxamide)-imidazole <=> Fumarate + 1-(5'-Phosphoribosyl)-5-amino-4-imidazolecarboxamide (R04559, EC 4.3.2.2). Catalysed by adenylosuccinate lyase: ade13 (300789807).
10. 1-(5'-Phosphoribosyl)-5-amino-4-imidazolecarboxamide <=> 1-(5'-Phosphoribosyl)-5-formamido-4-imidazolecarboxamide. 10-Formyltetrahydrofolate + 1-(5'-Phosphoribosyl)-5-amino-4-imidazolecarboxamide <=> Tetrahydrofolate + 1-(5'-Phosphoribosyl)-5-formamido-4-imidazolecarboxamide (R04560, EC 2.1.2.3). Catalysed by phosphoribosylaminoimidazolecarboxamide formyltransferase / IMP cyclohydrolase: PFLUO_LOCUS8060 (300794297).
11. 1-(5'-Phosphoribosyl)-5-formamido-4-imidazolecarboxamide <=> IMP. IMP + H2O <=> 1-(5'-Phosphoribosyl)-5-formamido-4-imidazolecarboxamide (R01127, EC 3.5.4.10). Catalysed by phosphoribosylaminoimidazolecarboxamide formyltransferase / IMP cyclohydrolase: PFLUO_LOCUS8060.

## Reaction sequence 10
1. L-Leucine <=> 4-Methyl-2-oxopentanoate. L-Leucine + 2-Oxoglutarate <=> 4-Methyl-2-oxopentanoate + L-Glutamate (R01090, EC 2.6.1.42). Catalysed by branched-chain amino acid aminotransferase: PFLUO_LOCUS103, PFLUO_LOCUS3823, PFLUO_LOCUS62, PFLUO_LOCUS8468.
2. 4-Methyl-2-oxopentanoate + Enzyme N6-(lipoyl)lysine => [Dihydrolipoyllysine-residue (2-methylpropanoyl)transferase] S-(3-methylbutanoyl)dihydrolipoyllysine. 4-Methyl-2-oxopentanoate + Thiamin diphosphate <=> 3-Methyl-1-hydroxybutyl-ThPP + CO2 (R07601, EC 1.2.4.4). Catalysed by 2-oxoisovalerate dehydrogenase E1 component subunit alpha: PFLUO_LOCUS42 (300790008); 2-oxoisovalerate dehydrogenase E1 component subunit beta: PFLUO_LOCUS4700 (300790565). Then: 3-Methyl-1-hydroxybutyl-ThPP + Enzyme N6-(lipoyl)lysine <=> [Dihydrolipoyllysine-residue (2-methylpropanoyl)transferase] S-(3-methylbutanoyl)dihydrolipoyllysine + Thiamin diphosphate (R07602, EC 1.2.4.4). Catalysed by 2-oxoisovalerate dehydrogenase E1 component subunit alpha: PFLUO_LOCUS42; 2-oxoisovalerate dehydrogenase E1 component subunit beta: PFLUO_LOCUS4700.
3. [Dihydrolipoyllysine-residue (2-methylpropanoyl)transferase] S-(3-methylbutanoyl)dihydrolipoyllysine <=> 3-Methylbutanoyl-CoA + Enzyme N6-(dihydrolipoyl)lysine. 3-Methylbutanoyl-CoA + Enzyme N6-(dihydrolipoyl)lysine <=> CoA + [Dihydrolipoyllysine-residue (2-methylpropanoyl)transferase] S-(3-methylbutanoyl)dihydrolipoyllysine (R04097, EC 2.3.1.168). Catalysed by 2-oxoisovalerate dehydrogenase E2 component (dihydrolipoyl transacylase): PFLUO_LOCUS66 (300792673).
4. Enzyme N6-(dihydrolipoyl)lysine <=> Enzyme N6-(lipoyl)lysine. Reaction R07618 (PFLUO_LOCUS486), as in step 6 of reaction sequence 5.
5. From the product of step 3: 3-Methylbutanoyl-CoA <=> 3-Methylcrotonyl-CoA. 3-Methylbutanoyl-CoA + FAD <=> 3-Methylcrotonyl-CoA + FADH2 (R04095, EC 1.3.8.7). Catalysed by acyl-CoA dehydrogenase: PFLUO_LOCUS4175, PFLUO_LOCUS6062.
6. 3-Methylcrotonyl-CoA <=> 3-Methylglutaconyl-CoA. ATP + 3-Methylcrotonyl-CoA + HCO3- <=> ADP + Orthophosphate + 3-Methylglutaconyl-CoA (R04138, EC 6.4.1.4). Catalysed by 3-methylcrotonyl-CoA carboxylase alpha subunit: PFLUO_LOCUS6372 (300792421); 3-methylcrotonyl-CoA carboxylase beta subunit: PFLUO_LOCUS6376 (300792425).
7. 3-Methylglutaconyl-CoA <=> (S)-3-Hydroxy-3-methylglutaryl-CoA. (S)-3-Hydroxy-3-methylglutaryl-CoA <=> 3-Methylglutaconyl-CoA + H2O (R02085, EC 4.2.1.18). Catalysed by methylglutaconyl-CoA hydratase: PFLUO_LOCUS6748 (300792838).
8. (S)-3-Hydroxy-3-methylglutaryl-CoA <=> Acetoacetate. (S)-3-Hydroxy-3-methylglutaryl-CoA <=> Acetyl-CoA + Acetoacetate (R01360, EC 4.1.3.4). Catalysed by hydroxymethylglutaryl-CoA lyase: PFLUO_LOCUS4080 (300789876).

## Reaction sequence 11 (genes listed for only part of it)
1. L-Aspartate <=> 4-Phospho-L-aspartate. ATP + L-Aspartate <=> ADP + 4-Phospho-L-aspartate (R00480, EC 2.7.2.4). Catalysed by aspartate kinase: PFLUO_LOCUS8412 (300794688).
2. 4-Phospho-L-aspartate <=> L-Aspartate 4-semialdehyde. L-Aspartate 4-semialdehyde + Orthophosphate + NADP+ <=> 4-Phospho-L-aspartate + NADPH + H+ (R02291, EC 1.2.1.11). Catalysed by aspartate-semialdehyde dehydrogenase: PFLUO_LOCUS665 (300792729).
3. L-Aspartate 4-semialdehyde <=> L-Homoserine. L-Homoserine + NAD+ <=> L-Aspartate 4-semialdehyde + NADH + H+ (R01773, EC 1.1.1.3). Catalysed by homoserine dehydrogenase: PFLUO_LOCUS3370 (300789087), PFLUO_LOCUS6769 (300792861), PFLUO_LOCUS9458 (300795849). Alternatively: L-Homoserine + NADP+ <=> L-Aspartate 4-semialdehyde + NADPH + H+ (R01775, EC 1.1.1.3). Catalysed by homoserine dehydrogenase: PFLUO_LOCUS3370, PFLUO_LOCUS6769, PFLUO_LOCUS9458.
4. L-Homoserine <=> O-Succinyl-L-homoserine. Succinyl-CoA + L-Homoserine <=> CoA + O-Succinyl-L-homoserine (R01777, EC 2.3.1.46). Catalysed by homoserine O-acetyltransferase/O-succinyltransferase: met2 (300792128).
5. O-Succinyl-L-homoserine <=> L-Cystathionine. O-Succinyl-L-homoserine + L-Cysteine <=> L-Cystathionine + Succinate (R03260, EC 2.5.1.48). Catalysed by cystathionine gamma-synthase: PFLUO_LOCUS828 (300794540).
6. From the product of step 3: L-Homoserine <=> O-Phospho-L-homoserine. ATP + L-Homoserine <=> ADP + O-Phospho-L-homoserine (R01771, EC 2.7.1.39). Catalysed by homoserine kinase: PFLUO_LOCUS8389 (300794661).
7. O-Phospho-L-homoserine <=> L-Cystathionine. Reaction R13363.
8. L-Cystathionine <=> L-Homocysteine. L-Cystathionine + H2O <=> L-Homocysteine + Ammonia + Pyruvate (R01286, EC 4.4.1.13). Catalysed by cysteine-S-conjugate beta-lyase: PFLUO_LOCUS3684 (300789435).
9. L-Homocysteine <=> L-Methionine. 5-Methyltetrahydropteroyltri-L-glutamate + L-Homocysteine <=> Tetrahydropteroyltri-L-glutamate + L-Methionine (R04405, EC 2.1.1.14). Catalysed by 5-methyltetrahydropteroyltriglutamate--homocysteine methyltransferase: PFLUO_LOCUS8095 (300794335).

## Reaction sequence 12 (genes listed for only part of it)
1. 5-Phospho-alpha-D-ribose 1-diphosphate <=> 1-(5-Phospho-D-ribosyl)-ATP. 1-(5-Phospho-D-ribosyl)-ATP + Diphosphate <=> ATP + 5-Phospho-alpha-D-ribose 1-diphosphate (R01071, EC 2.4.2.17). Catalysed by ATP phosphoribosyltransferase: PFLUO_LOCUS2662 (300788300).
2. 1-(5-Phospho-D-ribosyl)-ATP <=> Phosphoribosyl-AMP. 1-(5-Phospho-D-ribosyl)-ATP + H2O <=> Phosphoribosyl-AMP + Diphosphate (R04035, EC 3.6.1.31). Catalysed by phosphoribosyl-ATP pyrophosphohydrolase / phosphoribosyl-AMP cyclohydrolase / histidinol dehydrogenase: PFLUO_LOCUS1019 (300786475).
3. Phosphoribosyl-AMP <=> 5-(5-Phospho-D-ribosylaminoformimino)-1-(5-phosphoribosyl)-imidazole-4-carboxamide. Phosphoribosyl-AMP + H2O <=> 5-(5-Phospho-D-ribosylaminoformimino)-1-(5-phosphoribosyl)-imidazole-4-carboxamide (R04037, EC 3.5.4.19). Catalysed by phosphoribosyl-ATP pyrophosphohydrolase / phosphoribosyl-AMP cyclohydrolase / histidinol dehydrogenase: PFLUO_LOCUS1019.
4. 5-(5-Phospho-D-ribosylaminoformimino)-1-(5-phosphoribosyl)-imidazole-4-carboxamide <=> N-(5'-Phospho-D-1'-ribulosylformimino)-5-amino-1-(5''-phospho-D-ribosyl)-4-imidazolecarboxamide. Reaction R04640.
5. N-(5'-Phospho-D-1'-ribulosylformimino)-5-amino-1-(5''-phospho-D-ribosyl)-4-imidazolecarboxamide <=> D-erythro-1-(Imidazol-4-yl)glycerol 3-phosphate. N-(5'-Phospho-D-1'-ribulosylformimino)-5-amino-1-(5''-phospho-D-ribosyl)-4-imidazolecarboxamide + L-Glutamine <=> D-erythro-1-(Imidazol-4-yl)glycerol 3-phosphate + 1-(5'-Phosphoribosyl)-5-amino-4-imidazolecarboxamide + L-Glutamate (R04558, EC 4.3.2.10). Catalysed by imidazole glycerol-phosphate synthase: PFLUO_LOCUS9206 (300795570).
6. D-erythro-1-(Imidazol-4-yl)glycerol 3-phosphate <=> 3-(Imidazol-4-yl)-2-oxopropyl phosphate. Reaction R03457.
7. 3-(Imidazol-4-yl)-2-oxopropyl phosphate <=> L-Histidinol phosphate. L-Histidinol phosphate + 2-Oxoglutarate <=> 3-(Imidazol-4-yl)-2-oxopropyl phosphate + L-Glutamate (R03243, EC 2.6.1.9). Catalysed by histidinol-phosphate aminotransferase: PFLUO_LOCUS956 (300795962).
8. L-Histidinol phosphate <=> L-Histidinol. L-Histidinol phosphate + H2O <=> L-Histidinol + Orthophosphate (R03013, EC 3.1.3.15). Catalysed by histidinol-phosphatase (PHP family): PFLUO_LOCUS3674 (300789424).
9. L-Histidinol <=> L-Histidinal. L-Histidinol + NAD+ <=> L-Histidinal + NADH + H+ (R03012, EC 1.1.1.23). Catalysed by histidinol dehydrogenase: PFLUO_LOCUS8494 (300794778); phosphoribosyl-ATP pyrophosphohydrolase / phosphoribosyl-AMP cyclohydrolase / histidinol dehydrogenase: PFLUO_LOCUS1019.
10. L-Histidinal <=> L-Histidine. L-Histidinal + H2O + NAD+ <=> L-Histidine + NADH + H+ (R01163, EC 1.1.1.23). Catalysed by histidinol dehydrogenase: PFLUO_LOCUS8494; phosphoribosyl-ATP pyrophosphohydrolase / phosphoribosyl-AMP cyclohydrolase / histidinol dehydrogenase: PFLUO_LOCUS1019.

## Reaction sequence 13
1. ADP <=> dADP. dADP + Thioredoxin disulfide + H2O <=> Thioredoxin + ADP (R02017, EC 1.17.4.1). Catalysed by ribonucleoside-diphosphate reductase subunit M1: PFLUO_LOCUS8192 (300794443); ribonucleoside-diphosphate reductase subunit M2: PFLUO_LOCUS4956 (300790848).
2. dADP <=> dATP. ATP + dADP <=> ADP + dATP (R01137, EC 2.7.4.6). Catalysed by nucleoside-diphosphate kinase: PFLUO_LOCUS5562 (300791521).
3. New starting compound: GDP <=> dGDP. dGDP + Thioredoxin disulfide + H2O <=> GDP + Thioredoxin (R02019, EC 1.17.4.1). Catalysed by ribonucleoside-diphosphate reductase subunit M1: PFLUO_LOCUS8192; ribonucleoside-diphosphate reductase subunit M2: PFLUO_LOCUS4956.
4. dGDP <=> dGTP. ATP + dGDP <=> ADP + dGTP (R01857, EC 2.7.4.6). Catalysed by nucleoside-diphosphate kinase: PFLUO_LOCUS5562.
5. New starting compound: CDP <=> dCDP. dCDP + Thioredoxin disulfide + H2O <=> Thioredoxin + CDP (R02024, EC 1.17.4.1). Catalysed by ribonucleoside-diphosphate reductase subunit M1: PFLUO_LOCUS8192; ribonucleoside-diphosphate reductase subunit M2: PFLUO_LOCUS4956.
6. dCDP <=> dCTP. ATP + dCDP <=> ADP + dCTP (R02326, EC 2.7.4.6). Catalysed by nucleoside-diphosphate kinase: PFLUO_LOCUS5562.
7. New starting compound: UDP <=> dUDP. dUDP + Thioredoxin disulfide + H2O <=> Thioredoxin + UDP (R02018, EC 1.17.4.1). Catalysed by ribonucleoside-diphosphate reductase subunit M1: PFLUO_LOCUS8192; ribonucleoside-diphosphate reductase subunit M2: PFLUO_LOCUS4956.
8. dUDP <=> dUTP. ATP + dUDP <=> ADP + dUTP (R02331, EC 2.7.4.6). Catalysed by nucleoside-diphosphate kinase: PFLUO_LOCUS5562.

## Reaction sequence 14
1. Oxaloacetate <=> Phosphoenolpyruvate. ATP + Oxaloacetate <=> ADP + Phosphoenolpyruvate + CO2 (R00341, EC 4.1.1.49). Catalysed by phosphoenolpyruvate carboxykinase (ATP): acuF (300788636).
2. Phosphoenolpyruvate <=> 2-Phospho-D-glycerate. Reaction R00658 (aspf22, PFLUO_LOCUS5224), as in step 9 of reaction sequence 8.
3. 2-Phospho-D-glycerate <=> 3-Phospho-D-glycerate. Reaction R01518 (PFLUO_LOCUS4429), as in step 8 of reaction sequence 8.
4. 3-Phospho-D-glycerate <=> 3-Phospho-D-glyceroyl phosphate. Reaction R01512 (pgkA), as in step 7 of reaction sequence 8.
5. 3-Phospho-D-glyceroyl phosphate <=> D-Glyceraldehyde 3-phosphate. Reaction R01061 (gpdA, PFLUO_LOCUS642), as in step 6 of reaction sequence 8.
6. D-Glyceraldehyde 3-phosphate <=> Glycerone phosphate. Reaction R01015 (PFLUO_LOCUS3907, PFLUO_LOCUS5081), as in step 5 of reaction sequence 8.
7. Glycerone phosphate + D-Glyceraldehyde 3-phosphate <=> D-Fructose 1,6-bisphosphate. Reaction R01068 (PFLUO_LOCUS2157, PFLUO_LOCUS2589, PFLUO_LOCUS6139, PFLUO_LOCUS6776), as in step 4 of reaction sequence 8.
8. D-Fructose 1,6-bisphosphate <=> D-Fructose 6-phosphate. D-Fructose 1,6-bisphosphate + H2O <=> D-Fructose 6-phosphate + Orthophosphate (R00762, EC 3.1.3.11). Catalysed by fructose-1,6-bisphosphatase I: fbp1 (300795348).

## Reaction sequence 15
1. Glycine <=> 5-Aminolevulinate. Succinyl-CoA + Glycine <=> 5-Aminolevulinate + CoA + CO2 (R00830, EC 2.3.1.37). Catalysed by 5-aminolevulinate synthase: hemA (300792480).
2. 5-Aminolevulinate <=> Porphobilinogen. 2 5-Aminolevulinate <=> Porphobilinogen + 2 H2O (R00036, EC 4.2.1.24). Catalysed by porphobilinogen synthase: PFLUO_LOCUS4222 (300790034).
3. Porphobilinogen <=> Hydroxymethylbilane. 4 Porphobilinogen + H2O <=> Hydroxymethylbilane + 4 Ammonia (R00084, EC 2.5.1.61). Catalysed by hydroxymethylbilane synthase: PFLUO_LOCUS5176 (300791092).
4. Hydroxymethylbilane <=> Uroporphyrinogen III. Hydroxymethylbilane <=> Uroporphyrinogen III + H2O (R03165, EC 4.2.1.75). Catalysed by uroporphyrinogen-III synthase: PFLUO_LOCUS8705 (300795013).
5. Uroporphyrinogen III <=> Coproporphyrinogen III. Uroporphyrinogen III <=> Coproporphyrinogen III + 4 CO2 (R03197, EC 4.1.1.37). Catalysed by uroporphyrinogen decarboxylase: PFLUO_LOCUS7210 (300793353).
6. Coproporphyrinogen III <=> Protoporphyrinogen IX. Coproporphyrinogen III + Oxygen <=> Protoporphyrinogen IX + 2 CO2 + 2 H2O (R03220, EC 1.3.3.3). Catalysed by coproporphyrinogen III oxidase: hem13 (300792633).
7. Protoporphyrinogen IX <=> Protoporphyrin. Protoporphyrinogen IX + 3 Oxygen <=> Protoporphyrin + 3 Hydrogen peroxide (R03222, EC 1.3.3.4). Catalysed by protoporphyrinogen/coproporphyrinogen III oxidase: hem14 (300792703).
8. Protoporphyrin <=> Heme. Protoporphyrin + Fe2+ <=> Heme + 2 H+ (R00310, EC 4.98.1.1). Catalysed by protoporphyrin/coproporphyrin ferrochelatase: PFLUO_LOCUS6207 (300792238).

## Reaction sequence 16
1. Acetyl-CoA <=> Acetoacetyl-CoA. Reaction R00238 (erg10B, PFLUO_LOCUS70, PFLUO_LOCUS2734, PFLUO_LOCUS9416), as in step 28 of reaction sequence 1.
2. Acetoacetyl-CoA + Acetyl-CoA <=> (S)-3-Hydroxy-3-methylglutaryl-CoA. (S)-3-Hydroxy-3-methylglutaryl-CoA + CoA <=> Acetyl-CoA + H2O + Acetoacetyl-CoA (R01978, EC 2.3.3.10). Catalysed by hydroxymethylglutaryl-CoA synthase: erg13A (300786633), erg13 (300792898).
3. (S)-3-Hydroxy-3-methylglutaryl-CoA <=> (R)-Mevalonate. (R)-Mevalonate + CoA + 2 NADP+ <=> (S)-3-Hydroxy-3-methylglutaryl-CoA + 2 NADPH + 2 H+ (R02082, EC 1.1.1.34). Catalysed by hydroxymethylglutaryl-CoA reductase (NADPH): hmg1 (300792999).
4. (R)-Mevalonate <=> (R)-5-Phosphomevalonate. ATP + (R)-Mevalonate <=> ADP + (R)-5-Phosphomevalonate (R02245, EC 2.7.1.36). Catalysed by mevalonate kinase: erg12 (300794281).
5. (R)-5-Phosphomevalonate <=> (R)-5-Diphosphomevalonate. ATP + (R)-5-Phosphomevalonate <=> ADP + (R)-5-Diphosphomevalonate (R03245, EC 2.7.4.2). Catalysed by phosphomevalonate kinase: erg8 (300790655).
6. (R)-5-Diphosphomevalonate <=> Isopentenyl diphosphate. ATP + (R)-5-Diphosphomevalonate <=> ADP + Orthophosphate + Isopentenyl diphosphate + CO2 (R01121, EC 4.1.1.33). Catalysed by diphosphomevalonate decarboxylase: mvd1 (300794383).
7. Isopentenyl diphosphate <=> Dimethylallyl diphosphate (R01123, EC 5.3.3.2). Catalysed by isopentenyl-diphosphate Delta-isomerase: idi1 (300793513).

## Reaction sequence 17 (genes listed for only part of it)
1. 4-Hydroxybenzoate + all-trans-Polyprenyl diphosphate <=> 4-Hydroxy-3-polyprenylbenzoate. all-trans-Polyprenyl diphosphate + 4-Hydroxybenzoate <=> 4-Hydroxy-3-polyprenylbenzoate + Diphosphate (R05000, EC 2.5.1.39). Catalysed by 4-hydroxybenzoate polyprenyltransferase: PFLUO_LOCUS8447 (300794726).
2. 4-Hydroxy-3-polyprenylbenzoate <=> 3,4-Dihydroxy-5-polyprenylbenzoate. Reaction R08770.
3. 3,4-Dihydroxy-5-polyprenylbenzoate <=> 3-Methoxy-4-hydroxy-5-polyprenylbenzoate. 3,4-Dihydroxy-5-polyprenylbenzoate + S-Adenosyl-L-methionine <=> 3-Methoxy-4-hydroxy-5-polyprenylbenzoate + S-Adenosyl-L-homocysteine (R08771, EC 2.1.1.114). Catalysed by polyprenyldihydroxybenzoate methyltransferase / 3-demethylubiquinol 3-O-methyltransferase: PFLUO_LOCUS6687 (300792770).
4. 3-Methoxy-4-hydroxy-5-polyprenylbenzoate <=> 2-Polyprenyl-6-methoxyphenol. 3-Methoxy-4-hydroxy-5-polyprenylbenzoate <=> 2-Polyprenyl-6-methoxyphenol + CO2 (R08772, EC 4.1.1.130). Catalysed by 4-hydroxy-3-methoxy-5-polyprenylbenzoate decarboxylase: coq4 (300793329).
5. 2-Polyprenyl-6-methoxyphenol <=> 2-Methoxy-6-all-trans-polyprenyl-1,4-benzoquinol. Reaction R13426.
6. 2-Methoxy-6-all-trans-polyprenyl-1,4-benzoquinol <=> 5-Methoxy-2-methyl-3-(all-trans-polyprenyl)benzene-1,4-diol. S-Adenosyl-L-methionine + 2-Methoxy-6-all-trans-polyprenyl-1,4-benzoquinol <=> S-Adenosyl-L-homocysteine + 5-Methoxy-2-methyl-3-(all-trans-polyprenyl)benzene-1,4-diol (R09737, EC 2.1.1.201). Catalysed by 2-methoxy-6-polyprenyl-1,4-benzoquinol methylase: PFLUO_LOCUS3025 (300788704).
7. 5-Methoxy-2-methyl-3-(all-trans-polyprenyl)benzene-1,4-diol => 2-Polyprenyl-3-methyl-6-methoxy-1,4-benzoquinone. Reaction R13456.
8. 2-Polyprenyl-3-methyl-6-methoxy-1,4-benzoquinone <=> 2-Polyprenyl-3-methyl-5-hydroxy-6-methoxy-1,4-benzoquinone. 2-Polyprenyl-3-methyl-6-methoxy-1,4-benzoquinone + NADH + Oxygen <=> 2-Polyprenyl-3-methyl-5-hydroxy-6-methoxy-1,4-benzoquinone + NAD+ + H2O (R13408, EC 1.14.13.253). Catalysed by 3-demethoxyubiquinone 3-hydroxylase (NADH): PFLUO_LOCUS520 (300791119).
9. 2-Polyprenyl-3-methyl-5-hydroxy-6-methoxy-1,4-benzoquinone <=> Ubiquinone. 2-Polyprenyl-3-methyl-5-hydroxy-6-methoxy-1,4-benzoquinone + S-Adenosyl-L-methionine <=> Ubiquinone + S-Adenosyl-L-homocysteine (R08781, EC 2.1.1.64). Catalysed by polyprenyldihydroxybenzoate methyltransferase / 3-demethylubiquinol 3-O-methyltransferase: PFLUO_LOCUS6687.

## Reaction sequence 18
1. L-Glutamine <=> Carbamoyl phosphate. 2 ATP + L-Glutamine + HCO3- + H2O <=> 2 ADP + Orthophosphate + L-Glutamate + Carbamoyl phosphate (R00575, EC 6.3.5.5). Catalysed by carbamoyl-phosphate synthase large subunit: PFLUO_LOCUS3770 (300789531); carbamoyl-phosphate synthase small subunit: cpa1 (300792104); carbamoyl-phosphate synthase / aspartate carbamoyltransferase: PFLUO_LOCUS7339 (300793495).
2. Carbamoyl phosphate <=> N-Carbamoyl-L-aspartate. Carbamoyl phosphate + L-Aspartate <=> Orthophosphate + N-Carbamoyl-L-aspartate (R01397, EC 2.1.3.2). Catalysed by carbamoyl-phosphate synthase / aspartate carbamoyltransferase: PFLUO_LOCUS7339.
3. N-Carbamoyl-L-aspartate <=> (S)-Dihydroorotate. (S)-Dihydroorotate + H2O <=> N-Carbamoyl-L-aspartate (R01993, EC 3.5.2.3). Catalysed by dihydroorotase: PFLUO_LOCUS1236 (300786716).
4. (S)-Dihydroorotate <=> Orotate. (S)-Dihydroorotate + Quinone <=> Orotate + Hydroquinone (R01868, EC 1.3.5.2). Catalysed by dihydroorotate dehydrogenase: PFLUO_LOCUS3906 (300789682).
5. Orotate + 5-Phospho-alpha-D-ribose 1-diphosphate <=> Orotidine 5'-phosphate. Orotidine 5'-phosphate + Diphosphate <=> Orotate + 5-Phospho-alpha-D-ribose 1-diphosphate (R01870, EC 2.4.2.10). Catalysed by orotate phosphoribosyltransferase: PFLUO_LOCUS3936 (300789715).
6. Orotidine 5'-phosphate <=> UMP. Orotidine 5'-phosphate <=> UMP + CO2 (R00965, EC 4.1.1.23). Catalysed by orotidine-5'-phosphate decarboxylase: pyrG (300795448).

## Reaction sequence 19
1. Propanoyl-CoA <=> Propenoyl-CoA. Propanoyl-CoA + Oxygen <=> Propenoyl-CoA + Hydrogen peroxide (R12356, EC 1.3.3.6). Catalysed by acyl-CoA oxidase: PFLUO_LOCUS8498.
2. Propenoyl-CoA <=> 3-Hydroxypropionyl-CoA. 3-Hydroxypropionyl-CoA <=> Propenoyl-CoA + H2O (R03045, EC 4.2.1.17, 4.2.1.-). Catalysed by enoyl-CoA hydratase: echA, PFLUO_LOCUS7064; multifunctional beta-oxidation protein: mfp (300789443).
3. 3-Hydroxypropionyl-CoA <=> 3-Hydroxypropanoate. 3-Hydroxypropanoate + CoA <=> 3-Hydroxypropionyl-CoA + H2O (R03158, EC 3.1.2.4). Catalysed by 3-hydroxyisobutyryl-CoA hydrolase: PFLUO_LOCUS5017 (300790917).
4. 3-Hydroxypropanoate <=> 3-Oxopropanoate. 3-Hydroxypropanoate + NAD+ <=> 3-Oxopropanoate + NADH + H+ (R01608, EC 1.1.1.59). Catalysed by 3-hydroxyisobutyrate/3-hydroxypropionate dehydrogenase: PFLUO_LOCUS4042 (300789834), PFLUO_LOCUS4396 (300790226), PFLUO_LOCUS7369 (300793528).
5. 3-Oxopropanoate <=> Acetyl-CoA. 3-Oxopropanoate + CoA + NAD+ <=> Acetyl-CoA + CO2 + NADH + H+ (R00705, EC 1.2.1.18, 1.2.1.27). Catalysed by malonate-semialdehyde dehydrogenase (acetylating) / methylmalonate-semialdehyde dehydrogenase: PFLUO_LOCUS8852 (300795176). Alternatively: 3-Oxopropanoate + CoA + NADP+ <=> Acetyl-CoA + CO2 + NADPH + H+ (R00706, EC 1.2.1.18). Catalysed by malonate-semialdehyde dehydrogenase (acetylating) / methylmalonate-semialdehyde dehydrogenase: PFLUO_LOCUS8852.

## Reaction sequence 20 (genes listed for only part of it)
1. Glycine + NAD+ <=> ADP-5-ethyl-4-methylthiazole-2-carboxylate. NAD+ + Glycine + [Protein]-L-cysteine <=> ADP-5-ethyl-4-methylthiazole-2-carboxylate + Nicotinamide + [Protein]-dehydroalanine + 3 H2O (R10685, EC 2.4.2.60). Catalysed by cysteine-dependent adenosine diphosphate thiazole synthase: thiA (300795726).
2. ADP-5-ethyl-4-methylthiazole-2-carboxylate <=> 2-(2-Carboxy-4-methylthiazol-5-yl)ethyl phosphate. Reaction R10711.
3. New starting compound: Pyridoxal phosphate <=> 4-Amino-2-methyl-5-(phosphooxymethyl)pyrimidine. Pyridoxal phosphate + L-Histidine <=> 4-Amino-2-methyl-5-(phosphooxymethyl)pyrimidine (R10686). Catalysed by pyrimidine precursor biosynthesis enzyme: PFLUO_LOCUS5709 (300791684).
4. 4-Amino-2-methyl-5-(phosphooxymethyl)pyrimidine <=> 4-Amino-5-hydroxymethyl-2-methylpyrimidine diphosphate. ATP + 4-Amino-2-methyl-5-(phosphooxymethyl)pyrimidine <=> ADP + 4-Amino-5-hydroxymethyl-2-methylpyrimidine diphosphate (R04509, EC 2.7.4.7). Catalysed by hydroxymethylpyrimidine/phosphomethylpyrimidine kinase / thiaminase: PFLUO_LOCUS3860 (300789631).
5. 4-Amino-5-hydroxymethyl-2-methylpyrimidine diphosphate + 2-(2-Carboxy-4-methylthiazol-5-yl)ethyl phosphate <=> Thiamin monophosphate. 4-Amino-5-hydroxymethyl-2-methylpyrimidine diphosphate + 2-(2-Carboxy-4-methylthiazol-5-yl)ethyl phosphate <=> Thiamin monophosphate + Diphosphate + CO2 (R10712, EC 2.5.1.3). Catalysed by thiamine-phosphate diphosphorylase / hydroxyethylthiazole kinase: PFLUO_LOCUS9506 (300795903).
6. Thiamin monophosphate <=> Thiamine. Thiamin monophosphate + H2O <=> Thiamine + Orthophosphate (R02135, EC 3.1.3.1, 3.1.3.2). Catalysed by alkaline phosphatase: PFLUO_LOCUS4419 (300790252); acid phosphatase: PFLUO_LOCUS1221 (300786700), PFLUO_LOCUS1832 (300787378), PFLUO_LOCUS2645 (300788281), PFLUO_LOCUS5482 (300791432), PFLUO_LOCUS6841 (300792942), PFLUO_LOCUS8123 (300794367), PFLUO_LOCUS909 (300795440).
7. Thiamine <=> Thiamin diphosphate. ATP + Thiamine <=> AMP + Thiamin diphosphate (R00619, EC 2.7.6.2). Catalysed by thiamine pyrophosphokinase: PFLUO_LOCUS6465 (300792524).

## Reaction sequence 21 (genes listed for only part of it)
1. Chorismate <=> Anthranilate. Chorismate + Ammonia <=> Anthranilate + Pyruvate + H2O (R00985, EC 4.1.3.27). Catalysed by anthranilate synthase component I: trpE (300794979); anthranilate synthase / indole-3-glycerol phosphate synthase / phosphoribosylanthranilate isomerase: PFLUO_LOCUS5960 (300791963). Alternatively: Chorismate + L-Glutamine <=> Anthranilate + Pyruvate + L-Glutamate (R00986, EC 4.1.3.27). Catalysed by anthranilate synthase component I: trpE; anthranilate synthase / indole-3-glycerol phosphate synthase / phosphoribosylanthranilate isomerase: PFLUO_LOCUS5960.
2. Anthranilate <=> N-(5-Phospho-D-ribosyl)anthranilate. Reaction R01073.
3. N-(5-Phospho-D-ribosyl)anthranilate <=> 1-(2-Carboxyphenylamino)-1-deoxy-D-ribulose 5-phosphate (R03509, EC 5.3.1.24). Catalysed by anthranilate synthase / indole-3-glycerol phosphate synthase / phosphoribosylanthranilate isomerase: PFLUO_LOCUS5960.
4. 1-(2-Carboxyphenylamino)-1-deoxy-D-ribulose 5-phosphate <=> Indoleglycerol phosphate. 1-(2-Carboxyphenylamino)-1-deoxy-D-ribulose 5-phosphate <=> Indoleglycerol phosphate + CO2 + H2O (R03508, EC 4.1.1.48). Catalysed by anthranilate synthase / indole-3-glycerol phosphate synthase / phosphoribosylanthranilate isomerase: PFLUO_LOCUS5960.
5. Indoleglycerol phosphate <=> L-Tryptophan. L-Serine + Indoleglycerol phosphate <=> L-Tryptophan + D-Glyceraldehyde 3-phosphate + H2O (R02722, EC 4.2.1.20). Catalysed by tryptophan synthase: trpB (300788010), PFLUO_LOCUS8593 (300794888); tryptophan synthase beta chain: PFLUO_LOCUS9432 (300795821).

## Reaction sequence 22
1. UMP <=> UDP. ATP + UMP <=> ADP + UDP (R00158, EC 2.7.4.14). Catalysed by UMP-CMP kinase: ura6 (300788392).
2. UDP <=> UTP. ATP + UDP <=> ADP + UTP (R00156, EC 2.7.4.6). Catalysed by nucleoside-diphosphate kinase: PFLUO_LOCUS5562.
3. UTP <=> CTP. ATP + UTP + Ammonia <=> ADP + Orthophosphate + CTP (R00571, EC 6.3.4.2). Catalysed by CTP synthase: PFLUO_LOCUS7430 (300793597). Alternatively: ATP + UTP + L-Glutamine + H2O <=> ADP + Orthophosphate + CTP + L-Glutamate (R00573, EC 6.3.4.2). Catalysed by CTP synthase: PFLUO_LOCUS7430.
4. CTP <=> CDP. ATP + CDP <=> ADP + CTP (R00570, EC 2.7.4.6). Catalysed by nucleoside-diphosphate kinase: PFLUO_LOCUS5562.

## Reaction sequence 23
1. beta-D-Glucose 6-phosphate <=> D-Glucono-1,5-lactone 6-phosphate. beta-D-Glucose 6-phosphate + NADP+ <=> D-Glucono-1,5-lactone 6-phosphate + NADPH + H+ (R02736, EC 1.1.1.363, 1.1.1.49). Catalysed by glucose-6-phosphate 1-dehydrogenase: PFLUO_LOCUS392 (300789697). Alternatively: beta-D-Glucose 6-phosphate + NAD+ <=> D-Glucono-1,5-lactone 6-phosphate + NADH + H+ (R10907, EC 1.1.1.363). Catalysed by glucose-6-phosphate 1-dehydrogenase: PFLUO_LOCUS392.
2. D-Glucono-1,5-lactone 6-phosphate <=> 6-Phospho-D-gluconate. D-Glucono-1,5-lactone 6-phosphate + H2O <=> 6-Phospho-D-gluconate (R02035, EC 3.1.1.31). Catalysed by 6-phosphogluconolactonase: PFLUO_LOCUS7139 (300793273).
3. 6-Phospho-D-gluconate <=> D-Ribulose 5-phosphate. 6-Phospho-D-gluconate + NADP+ <=> D-Ribulose 5-phosphate + CO2 + NADPH + H+ (R01528, EC 1.1.1.44). Catalysed by 6-phosphogluconate dehydrogenase: PFLUO_LOCUS133 (300786820), PFLUO_LOCUS3011 (300788689), PFLUO_LOCUS4743 (300790612). Alternatively: 6-Phospho-D-gluconate + NAD+ <=> D-Ribulose 5-phosphate + CO2 + NADH + H+ (R10221, EC 1.1.1.343). Catalysed by 6-phosphogluconate dehydrogenase: PFLUO_LOCUS133, PFLUO_LOCUS3011, PFLUO_LOCUS4743.

## Reaction sequence 24
1. Palmitoyl-CoA <=> 3-Dehydrosphinganine. Palmitoyl-CoA + L-Serine <=> 3-Dehydrosphinganine + CoA + CO2 (R01281, EC 2.3.1.50). Catalysed by serine palmitoyltransferase: lcb2 (300791331), lcbA (300795045).
2. 3-Dehydrosphinganine <=> Sphinganine. Sphinganine + NADP+ <=> 3-Dehydrosphinganine + NADPH + H+ (R02978, EC 1.1.1.102). Catalysed by 3-dehydrosphinganine reductase: ksrA (300790748).
3. Sphinganine <=> Dihydroceramide. Acyl-CoA + Sphinganine <=> CoA + Dihydroceramide (R06517, EC 2.3.1.297). Catalysed by very-long-chain ceramide synthase: PFLUO_LOCUS7457 (300793626), PFLUO_LOCUS8295 (300794557).
4. Dihydroceramide <=> N-Acylsphingosine. Dihydroceramide + 2 Ferrocytochrome b5 + Oxygen + 2 H+ <=> N-Acylsphingosine + 2 Ferricytochrome b5 + 2 H2O (R06519, EC 1.14.19.17). Catalysed by sphingolipid 4-desaturase/C4-monooxygenase: PFLUO_LOCUS8159 (300794406).
5. N-Acylsphingosine <=> Sphingosine. N-Acylsphingosine + H2O <=> Fatty acid + Sphingosine (R01494, EC 3.5.1.23). Catalysed by neutral ceramidase: PFLUO_LOCUS1581 (300787099).

## Reaction sequence 25
1. D-Galacturonate <=> L-Galactonate. L-Galactonate + NADP+ <=> D-Galacturonate + NADPH + H+ (R07676, EC 1.1.1.-). Catalysed by D-galacturonate reductase: PFLUO_LOCUS1792 (300787333). Alternatively: L-Galactonate + NAD+ <=> D-Galacturonate + NADH + H+ (R10565, EC 1.1.1.-). Catalysed by D-galacturonate reductase: PFLUO_LOCUS1792.
2. L-Galactonate <=> 2-Dehydro-3-deoxy-L-galactonate. L-Galactonate <=> 2-Dehydro-3-deoxy-L-galactonate + H2O (R10532, EC 4.2.1.146). Catalysed by L-galactonate dehydratase: PFLUO_LOCUS1294 (300786780), PFLUO_LOCUS3752 (300789511), PFLUO_LOCUS7103 (300793234), PFLUO_LOCUS8831 (300795153).
3. 2-Dehydro-3-deoxy-L-galactonate <=> L-Glyceraldehyde. 2-Dehydro-3-deoxy-L-galactonate <=> Pyruvate + L-Glyceraldehyde (R10550, EC 4.1.2.54). Catalysed by L-threo-3-deoxy-hexylosonate aldolase: PFLUO_LOCUS1791 (300787332).
4. L-Glyceraldehyde <=> Glycerol. L-Glyceraldehyde + NADPH + H+ <=> Glycerol + NADP+ (R10563, EC 1.1.1.372). Catalysed by L-glyceraldehyde reductase: akr1 (300789940).

## Reaction sequence 26
1. (Glc)3 (GlcNAc)2 (Man)9 (Asn)1 <=> (Glc)2 (GlcNAc)2 (Man)9 (Asn)1. H2O + G00009 <=> beta-D-Glucose + G00171 (R05979, EC 3.2.1.106). Catalysed by mannosyl-oligosaccharide glucosidase: cwh41 (300788461).

This pathway is Metabolic pathways - Penicillium psychrofluorescens.
KEGG pathway ppsf01100
